D-Glutamine and D-glutamate metabolism in Phocaeicola plebeius DSM 17135
Subsystem of . (ModelSEED/MicrobiomeNotebooks), a genome-scale metabolic model of Phocaeicola plebeius DSM 17135. It holds 3 reactions and 3 genes.
The model file names no subsystems; reactions are grouped by the subsystem or pathway that their identifiers have in BiGG, VMH, KEGG or MetaCyc, so a group may be only a fragment of its pathway.

1. UDP-N-acetylmuramate:L-alanine ligase (ADP-forming) (rxn02286_c0), EC 6.3.2.8
   ATP + L-Alanine + UDP-MurNAc → ADP + Phosphate + H+ + UDP-N-acetylmuramoyl-L-alanine  (cytosol)
   Genes: CDLIDF_06680

2. UDP-N-acetylmuramoyl-L-alanine:D-glutamate ligase(ADP-forming) (rxn02008_c0), EC 6.3.2.9
   ATP + D-Glutamate + UDP-N-acetylmuramoyl-L-alanine → ADP + Phosphate + H+ + UDP-N-acetylmuramoyl-L-alanyl-D-glutamate  (cytosol)
   Genes: CDLIDF_06695

3. glutamate racemase (rxn00193_c0), EC 5.1.1.3
   L-Glutamate ⇌ D-Glutamate  (cytosol)
   Genes: CDLIDF_04310